Transport, extracellular in Christensenella minuta DSM 22607
Subsystem of EMBL GEMs Christensenella minuta DSM 22607, a genome-scale metabolic model of Christensenella minuta DSM 22607. It holds 29 reactions and 9 genes.
The model file names no subsystems; reactions are grouped by the subsystem or pathway that their identifiers have in BiGG, VMH, KEGG or MetaCyc, so a group may be only a fragment of its pathway.

1. Acetoacetate transport via proton symport
   Acetoacetate [extracellular space] + H+ [extracellular space] <=> Acetoacetate [cytosol] + H+ [cytosol]

2. Acetaldehyde reversible transport
   Acetaldehyde [extracellular space] <=> Acetaldehyde [cytosol]
   Genes: none (spontaneous)

3. L alanine reversible transport via proton symport
   L-Alanine [extracellular space] + H+ [extracellular space] <=> L-Alanine [cytosol] + H+ [cytosol]
   Genes: B1H56_RS05285 [WP_066519226_1]

4. Alanine-Sodium symporter
   L-Alanine [extracellular space] + Sodium [extracellular space] => L-Alanine [cytosol] + Sodium [cytosol]
   Genes: B1H56_RS05285 [WP_066519226_1]

5. Butyrate transport via proton symport, reversible
   Butyrate (n-C4:0) [extracellular space] + H+ [extracellular space] <=> Butyrate (n-C4:0) [cytosol] + H+ [cytosol]

6. Benzoate transport (diffusion)
   Benzoate [extracellular space] <=> Benzoate [cytosol]
   Genes: none (spontaneous)

7. Lysine/Cadaverine antiporter
   1,5-Diaminopentane [cytosol] + H+ [extracellular space] + L-Lysine [extracellular space] => H+ [cytosol] + L-Lysine [cytosol] + 1,5-Diaminopentane [extracellular space]

8. Choline transport via proton symport
   Choline [extracellular space] + H+ [extracellular space] <=> Choline [cytosol] + H+ [cytosol]

9. CO2 transporter via diffusion
   CO2 [extracellular space] <=> CO2 [cytosol]
   Genes: none (spontaneous)

10. Deoxyribose transport via ABC system
   ATP [cytosol] + H2O [cytosol] + Deoxyribose [extracellular space] => ADP [cytosol] + H+ [cytosol] + Phosphate [cytosol] + Deoxyribose [cytosol]

11. Ethanolamine transport via diffusion  extracellular
   Ethanolamine [extracellular space] <=> Ethanolamine [cytosol]

12. L-fucose transport via proton symport
   L-Fucose [extracellular space] + H+ [extracellular space] <=> L-Fucose [cytosol] + H+ [cytosol]

13. Glycolate transport via proton symport, reversible
   Glycolate [extracellular space] + H+ [extracellular space] <=> Glycolate [cytosol] + H+ [cytosol]

14. Glycine reversible transport via proton symport
   Glycine [extracellular space] + H+ [extracellular space] <=> Glycine [cytosol] + H+ [cytosol]
   Genes: B1H56_RS05285 [WP_066519226_1]

15. H2O transport via diffusion
   H2O [extracellular space] <=> H2O [cytosol]
   Genes: B1H56_RS10705 [WP_066519567_1] (can also be spontaneous)

16. H2St
   Hydrogen sulfide [extracellular space] <=> Hydrogen sulfide [cytosol]
   Genes: none (spontaneous)

17. Potassium reversible transport  via proton symport
   H+ [extracellular space] + Potassium [extracellular space] => H+ [cytosol] + Potassium [cytosol]
   Genes: B1H56_RS12400 [WP_066521018_1] or B1H56_RS02365 [WP_066521570_1]

18. Nicotinamide acid uptake
   Nicotinamide [extracellular space] => Nicotinamide [cytosol]

19. Ammonia reversible transport
   Ammonium [extracellular space] <=> Ammonium [cytosol]
   Genes: B1H56_RS02015 [WP_066520537_1] (can also be spontaneous)

20. NMN permease
   NMN [extracellular space] => NMN [cytosol]

21. O2 transport  diffusion
   O2 [extracellular space] <=> O2 [cytosol]
   Genes: none (spontaneous)

22. Phosphate reversible transport via symport
   H+ [extracellular space] + Phosphate [extracellular space] <=> H+ [cytosol] + Phosphate [cytosol]
   Genes: B1H56_RS00540 [WP_066522228_1]

23. Pantothenate reversible transport via proton symport
   H+ [extracellular space] + (R)-Pantothenate [extracellular space] <=> H+ [cytosol] + (R)-Pantothenate [cytosol]

24. L proline reversible transport via proton symport
   H+ [extracellular space] + L-Proline [extracellular space] <=> H+ [cytosol] + L-Proline [cytosol]
   Genes: putP [WP_066520411_1]

25. Na+/Proline-L symporter
   Sodium [extracellular space] + L-Proline [extracellular space] => Sodium [cytosol] + L-Proline [cytosol]
   Genes: putP [WP_066520411_1]

26. Putrescine/ornithine antiporter
   Ornithine [cytosol] + Putrescine [extracellular space] <=> Putrescine [cytosol] + Ornithine [extracellular space]
   Genes: B1H56_RS12215 [WP_066520943_1]

27. Spermidine transport out via proton antiport
   Spermidine [cytosol] + H+ [extracellular space] => H+ [cytosol] + Spermidine [extracellular space]

28. Thiamine transport in via proton symport
   H+ [extracellular space] + Thiamin [extracellular space] => H+ [cytosol] + Thiamin [cytosol]

29. Uracil transport via facilated diffusion
   Uracil [extracellular space] <=> Uracil [cytosol]
   Genes: B1H56_RS04985 [WP_066518295_1]